One subsystem of SRR9274620.asm1 (Gibbons-Lab/2021_microbiome_course_data), a genome-scale metabolic model of an organism or community that the file does not name: 4 reactions and 1 gene.
The model file names no subsystems; reactions are grouped by the subsystem or pathway that their identifiers have in BiGG, VMH, KEGG or MetaCyc, so a group may be only a fragment of its pathway.

1. Hydrolysis of galactomannan
   Galactomannan(n=4 repeat units mannose, alpha-1,4 man) + 3 H2O -> D-Galactose + 3 D-Mannose  (cytosol)
   Genes: k141_3_46
   MetaNetX MNXR99988

2. Hydrolysis of galactomannan
   Galactomannan(n=6 repeat units mannose, alpha-1,4 man) + 5 H2O -> 2 D-Galactose + 4 D-Mannose  (cytosol)
   Genes: k141_3_46
   MetaNetX MNXR99990

3. Mannase
   H2O + Mannotriose (beta-1,4) -> D-Mannose + Mannobiose (beta-1,4)  (cytosol)
   MetaNetX MNXR101387

4. Mannase
   H2O + Mannobiose (beta-1,4) -> 2 D-Mannose  (cytosol)
   MetaNetX MNXR101386

Subsystem: Mannan Metabolism